Methionine Metabolism in Escherichia coli (genome 562.25386)
Subsystem of BiGGr 562_25386, a genome-scale metabolic model of Escherichia coli (genome 562.25386). It holds 14 reactions and 10 genes.
The model file names no subsystems; reactions are grouped by the subsystem or pathway that their identifiers have in BiGG, VMH, KEGG or MetaCyc, so a group may be only a fragment of its pathway.

- L-homoserine + succinyl-CoA(5-) => coenzyme A(4-) + O-succinyl-L-homoserinate(1-) in the cytosol. homoserine O-succinyltransferase (EC 2.3.1.46), encoded by DIDIGFBI_01097.
- acetyl-CoA(4-) + L-methionine <=> N-acetyl-L-methionine(1-) + coenzyme A(4-) + hydron in the cytosol. L-amino acid N-acyltransferase, encoded by DIDIGFBI_03003.
- L-cysteine zwitterion + O-succinyl-L-homoserinate(1-) => L-cystathionine + hydron + succinate(2-) in the cytosol. O-succinylhomoserine lyase (L-cysteine) (EC 2.5.1.48), encoded by DIDIGFBI_01021.
- L-cystathionine + H2O => L-homocysteine zwitterion + ammonium + pyruvate in the cytosol. cystathionine b-lyase (EC 4.4.1.8), encoded by DIDIGFBI_04992 or DIDIGFBI_03219.
- (S)-S-adenosyl-L-methionine + L-homocysteine zwitterion => S-adenosyl-L-homocysteine zwitterion + hydron + L-methionine in the cytosol. homocysteine S-methyltransferase (EC 2.1.1, 2.1.1.10), encoded by GAP.
- S-adenosyl-L-homocysteine zwitterion + H2O => adenine + S-(5-deoxy-D-ribos-5-yl)-L-homocysteine in the cytosol. S-adenosylhomocysteine nucleosidase (EC 3.2.2.9), encoded by DIDIGFBI_01711.
- S-(5-deoxy-D-ribos-5-yl)-L-homocysteine => (S)-4,5-dihydroxypentane-2,3-dione + L-homocysteine zwitterion in the cytosol. S-ribosylhomocysteine cleavage enzyme (EC 4.4.1.21), encoded by DIDIGFBI_04503.
- ATP(4-) + (S)-4,5-dihydroxypentane-2,3-dione => ADP(3-) + (2S)-2-hydroxy-3,4-diketopentyl phosphate(2-) + hydron in the cytosol. autoinducer-2 kinase, encoded by DIDIGFBI_03075.
- (S)-4,5-dihydroxypentane-2,3-dione => (2R,4S)-2-methyl-2,4-dihydroxydihydrofuran-3-one in the cytosol. 4,5-dihydroxy-2,3-pentanedione cyclization (spontaneous), spontaneous (no gene).
- H2O + (2R,4S)-2-methyl-2,4-dihydroxydihydrofuran-3-one => (2R,4S)-2-methyltetrahydrofuran-2,3,3,4-tetrol in the cytosol. (2R,4S)-2-methyl-2,3,3,4-tetrahydroxytetrahydrofuran synthesis (spontaneous), spontaneous (no gene).
- L-homocysteine zwitterion + S-methyl-L-methionine => hydron + 2 L-methionine in the cytosol. Homocysteine Methyltransferase (EC 2.1.1.10), encoded by GAP.
- ATP(4-) + H2O + L-methionine => (S)-S-adenosyl-L-methionine + phosphate + diphosphate(3-) in the cytosol. methionine adenosyltransferase (EC 2.5.1.6), encoded by DIDIGFBI_04846.
- hydrogen peroxide + L-methionine => H2O + L-methionine (S)-S-oxide in the cytosol. methionine oxidation (spontaneous), spontaneous (no gene).
- hydrogen peroxide + L-methionine => H2O + L-methionine (R)-S-oxide in the cytosol. methionine oxidation 2 (spontaneous), spontaneous (no gene).